One subsystem of KBase model GCF_000565195.1, a genome-scale metabolic model of Spiroplasma mirum ATCC 29335: 5 reactions.
The model file names no subsystems; reactions are grouped by the subsystem or pathway that their identifiers have in BiGG, VMH, KEGG or MetaCyc, so a group may be only a fragment of its pathway.

reaction | equation | compartment | EC | gene rule | PMID
rxn03012 | L-2-Amino-6-oxopimelate -> H2O + H+ + tetrahydrodipicolinate | cytosol | 3.5.99.- | - | -
meso-2,6-diaminoheptanedioate carboxy-lyase (L-lysine-forming) | H+ + meso-2,6-Diaminopimelate -> CO2 + L-Lysine | cytosol | 4.1.1.20 | - | -
2,3,4,5-Tetrahydrodipicolinate:NADP+ oxidoreductase | NADPH + H+ + Dihydrodipicolinate -> NADP + tetrahydrodipicolinate | cytosol | 1.3.1.26 | - | -
UDP-N-acetylmuramoyl-L-alanyl-D-glutamate:(L)-meso-2,6-diaminoheptanedioate gamma-ligase (ADP-forming) | ATP + meso-2,6-Diaminopimelate + UDP-N-acetylmuramoyl-L-alanyl-D-glutamate -> ADP + Phosphate + H+ + UDP-N-acetylmuramoyl-L-alanyl-D-gamma-glutamyl-meso-2-6-diaminopimelate | cytosol | 6.3.2.13 | - | -
UDP-N-acetylmuramoyl-L-alanyl-D-glutamyl-meso-2,6-diaminoheptanedioate:D-alanyl-D-alanine ligase(ADP-forming) | ATP + Ala-Ala + UDP-N-acetylmuramoyl-L-alanyl-D-gamma-glutamyl-meso-2-6-diaminopimelate -> ADP + Phosphate + H+ + UDP-N-acetylmuramoyl-L-alanyl-D-glutamyl-6-carboxy-L-lysyl-D-alanyl- D-alanine | cytosol | 6.3.2.10, 6.3.2.15 | - | -

Subsystem: Lysine biosynthesis